SRR9222082.asm1 (Gibbons-Lab/2021_microbiome_course_data): Carbohydrate Metabolism
Organism: an organism or community that the file does not name
3 reactions and 2 genes.
The model file names no subsystems; reactions are grouped by the subsystem or pathway that their identifiers have in BiGG, VMH, KEGG or MetaCyc, so a group may be only a fragment of its pathway.

reaction | equation | compartment | EC | gene rule | PMID
PGLYCP_1: Phosphoglycolate phosphatase | 2-Phosphoglycolate + H2O → Glycolate + Phosphate | cytosol | - | k141_41_14 | -
PTHPS_1: 6-pyruvoyltetrahydropterin synthase | 2-Amino-4-hydroxy-6-(erythro-1,2,3-trihydroxypropyl)dihydropteridine triphosphate ⇌ 6-Pyruvoyl-5,6,7,8-tetrahydropterin + Inorganic triphosphate | cytosol | - | - | -
RBK2: Ribokinase reversible | ATP + D-Ribose → ADP + Alpha-D-Ribose 5-phosphate + H+ | cytosol | - | k141_45_156 | -

Genes: k141_41_14, k141_45_156